Cardiolipin Biosynthesis CL(14:0/14:0/22:0/a-25:0) (SMP0199082)

Organism: Homo sapiens
Category: Metabolite Pathway / Metabolic

Summary
Cardiolipin (CL) is an important component of the inner mitochondrial membrane where it constitutes about 20% of the total lipid composition. It is essential for the optimal function of numerous enzymes that are involved in mitochondrial energy metabolism (Wikipedia). Cardiolipin biosynthesis occurs mainly in the mitochondria, but there also exists an alternative synthesis route for CDP-diacylglycerol that takes place in the endoplasmic reticulum. This second route may supplement this pathway. All membrane-localized enzymes are coloured dark green in the image. First, dihydroxyacetone phosphate (or glycerone phosphate) from glycolysis is used by the cytosolic enzyme glycerol-3-phosphate dehydrogenase [NAD(+)] to synthesize sn-glycerol 3-phosphate. Second, the mitochondrial outer membrane enzyme glycerol-3-phosphate acyltransferase esterifies an acyl-group to the sn-1 position of sn-glycerol 3-phosphate to form 1-acyl-sn-glycerol 3-phosphate (lysophosphatidic acid or LPA). Third, the enzyme 1-acyl-sn-glycerol-3-phosphate acyltransferase converts LPA into phosphatidic acid (PA or 1,2-diacyl-sn-glycerol 3-phosphate) by esterifying an acyl-group to the sn-2 position of the glycerol backbone. PA is then transferred to the inner mitochondrial membrane to continue cardiolipin synthesis. Fourth, magnesium-dependent phosphatidate cytidylyltransferase catalyzes the conversion of PA into CDP-diacylglycerol. Fifth, CDP-diacylglycerol--glycerol-3-phosphate 3-phosphatidyltransferase synthesizes phosphatidylglycerophosphate (PGP). Sixth, phosphatidylglycerophosphatase and protein-tyrosine phosphatase dephosphorylates PGP to form phosphatidylglycerol (PG). Last, cardiolipin synthase catalyzes the synthesis of cardiolipin by transferring a phosphatidyl group from a second CDP-diacylglycerol to PG. It requires a divalent metal cation cofactor.

Reactions among these elements
1. Dihydroxyacetone phosphate + NADH => Glycerol 3-phosphate + NAD; catalyst: Glycerol-3-phosphate dehydrogenase [NAD(+)], cytoplasmic (GPD1)
2. CDP-DG(14:0/14:0) + Glycerol 3-phosphate => PGP(14:0/14:0) + Cytidine monophosphate; catalyst: CDP-diacylglycerol--glycerol-3-phosphate 3-phosphatidyltransferase, mitochondrial
3. Tetradecanoyl-CoA  + Glycerol 3-phosphate => Coenzyme A + LysoPA(14:0/0:0); catalyst: Glycerol-3-phosphate acyltransferase (GPAM), glycerol-3-phosphate acyltransferase
4. LysoPA(14:0/0:0) + Tetradecanoyl-CoA  => Coenzyme A + PA(14:0/14:0); catalyst: 1-Acyl-sn-glycerol-3-phosphate acyltransferase epsilon

Proteins
Glycerol-3-phosphate dehydrogenase [NAD(+)], cytoplasmic (GPD1, P21695); 1-Acyl-sn-glycerol-3-phosphate acyltransferase epsilon (AGPAT5, Q9NUQ2); Phosphatidate cytidylyltransferase 2 (CDS2, O95674); CDP-diacylglycerol--glycerol-3-phosphate 3-phosphatidyltransferase, mitochondrial (PGS1, Q32NB8); Phosphatidylglycerophosphatase and protein-tyrosine phosphatase 1 (PTPMT1, Q8WUK0); Glycerol-3-phosphate acyltransferase

Genes in the diagram
GPAM

Metabolites
CDP-DG(14:0/14:0); Coenzyme A; Cytidine monophosphate; Cytidine triphosphate; Dihydroxyacetone phosphate; Glycerol 3-phosphate; Hydrogen Ion; LysoPA(14:0/0:0); NAD; NADH; PA(14:0/14:0); PG(16:0/16:0); PGP(14:0/14:0); Phosphate; Pyrophosphate; Tetradecanoyl-CoA ; Water

References
PMID 16678169, PMID 21173190, PMID 22409430, PMID 16460752, PMID 24549054, PMID 7772607, PMID 14702039, PMID 17974005